861.5 (emmamglass/PATHGENN): Arginine and proline metabolism
Organism: Fusobacterium ulcerans
18 reactions and 28 genes.
The model file names no subsystems; reactions are grouped by the subsystem or pathway that their identifiers have in BiGG, VMH, KEGG or MetaCyc, so a group may be only a fragment of its pathway.
The model names genes by KEGG entries, such as crs:FQB35_12790. These are probably homologs, not this organism's own genes.

reaction | equation | compartment | EC | gene rule | PMID
rxn01374_c: Creatinine amidohydrolase | Creatinine + H2O <=> Creatine | cytosol | 3.5.2.10 | crs:FQB35_12790 | -
rxn35371_c: ARGDC | L-Arginine + H+ <=> Agmatine + CO2 | cytosol | 4.1.1.19 | ful:C4N20_10610 or ful:C4N20_14855 | -
rxn38142_c: 4-Guanidinobutanamide amidohydrolase | 4-Guanidinobutanamide + H2O => 4-Guanidinobutanoate + NH3 | cytosol | 3.5.1.4 | ful:C4N20_07140 or lagg:B0E33_10030 | -
rxn00933_c: Proline Racemase | L-Proline => D-Proline | cytosol | 5.1.1.4 | apra:G3A50_21160 or tlt:OCC_00387 | -
rxn28377_c: N-acetyl-L-citrulline amidohydrolase | N-Acetyl-L-citrulline + H2O <=> Citrulline + Acetate | cytosol | 3.5.1.16 | bof:FQV39_23325 | -
rxn30596_c: 2-N-acetyl-L-ornithine amidohydrolase | N-Acetylornithine + H2O <=> Ornithine + Acetate | cytosol | 3.5.1.14, 3.5.1.16 | bof:FQV39_23325 | -
rxn31977_c: Ornithine Decarboxylase | Ornithine + H+ => CO2 + Putrescine | cytosol | 4.1.1.17 | nsh:GXM_10276 | -
rxn00855_c: Acetyl-Coa:Putrescine N-Acetyltransferase | Putrescine + Acetyl-CoA => N-Acetylputrescine + CoA + H+ | cytosol | 2.3.1.57 | fbc:FB2170_13503 or pdi:BDI_1432 or ful:C4N20_06050 or bif:N288_25630 | -
rxn38909_c: 1-pyrroline-5-carboxylate reductase | NADP + L-Proline <=> 1-Pyrroline-5-carboxylate + NADPH + 2 H+ | cytosol | 1.5.1.2 | ful:C4N20_04180 or fpla:A4U99_07255 | -
rxn38910_c: 1-pyrroline-5-carboxylate reductase | NAD + L-Proline <=> NADH + 2 H+ + 1-Pyrroline-5-carboxylate | cytosol | 1.5.1.2 | ful:C4N20_04180 or fpla:A4U99_07255 | -
rxn30397_c: HPROa | trans-4-Hydroxy-L-proline + NAD <=> 3-Hydroxy-L-1-pyrroline-5-carboxylate + NADH + 2 H+ | cytosol | 1.5.1.2 | ful:C4N20_04180 or fpla:A4U99_07255 | -
rxn30398_c: L-hydroxyproline dehydrogenase (NADP) | NADP + trans-4-Hydroxy-L-proline <=> NADPH + 2 H+ + 3-Hydroxy-L-1-pyrroline-5-carboxylate | cytosol | 1.5.1.2 | ful:C4N20_04180 or fpla:A4U99_07255 | -
rxn00002_c: Urea-1-carboxylate amidohydrolase | Allophanate + H2O + 3 H+ => 2 CO2 + 2 NH3 | cytosol | 3.5.1.54 | ndp:E2C04_14660 | -
rxn02090_c: Creatinine iminohydrolase | H2O + H+ + Creatinine <=> N-Methylhydantoin + NH3 | cytosol | 3.5.4.1, 3.5.4.21 | ful:C4N20_14410 or loki:Lokiarch_40350 | -
rxn32253_c: L-erythro-4-Hydroxyglutamate:2-oxoglutarate aminotransferase | (2S,4R)-2-amino-4-hydroxypentanedioate + 2-Oxoglutarate <=> (2R)-2-hydroxy-4-oxopentanedioate + L-Glutamate | cytosol | 2.6.1.1, 2.6.1.23 | eat:EAT1b_3021 or ful:C4N20_11620 | -
rxn38123_c: ATP-L-glutamate 5-phosphotransferase | L-Glutamate + ATP <=> L-Glutamyl 5-phosphate + ADP | cytosol | 2.7.2.11 | ful:C4N20_01345 | -
rxn34567_c: Glutamate-5-Semialdehyde Dehydrogenase, Glyoxysome | NADPH + H+ + L-Glutamyl 5-phosphate => L-Glutamate5-semialdehyde + NADP + Phosphate | cytosol | 1.2.1.41 | ful:C4N20_01340 | -
rxn33610_c: Amino-Acid N-Acetyltransferase | Acetyl-CoA + L-Glutamate => N-Acetyl-L-glutamate + CoA + H+ | cytosol | 2.3.1.1 | ral:Rumal_2082 or dsy:DSY1415 or baci:B1NLA3E_12140 or msa:Mycsm_02525 or mpg:Theba_1879 or amyy:YIM_42550 | -